KBase model GCF_001908775.1: Nicotinate and nicotinamide metabolism
Organism: Xanthomonas hortorum pv. gardneri
10 reactions and 8 genes.
The model file names no subsystems; reactions are grouped by the subsystem or pathway that their identifiers have in BiGG, VMH, KEGG or MetaCyc, so a group may be only a fragment of its pathway.

1. Nicotinamide ribonucleotide phosphohydrolase (rxn01670_c0), EC 3.1.3.5
   H2O + Nicotinamide ribonucleotide -> Phosphate + N-Ribosylnicotinamide  (cytosol)
   Genes: BI317_RS15220

2. nicotinamide-D-ribonucleotide:diphosphate phospho-alpha-D-ribosyltransferase (rxn00941_c0), EC 2.4.2.12
   PPi + Nicotinamide ribonucleotide <-> PRPP + Nicotinamide  (cytosol)
   Genes: BI317_RS20105

3. Nicotinate-nucleotide:pyrophosphate phosphoribosyltransferase (carboxylating) (rxn02402_c0), EC 2.4.2.19
   H+ + PRPP + Quinolinate -> CO2 + PPi + Nicotinate ribonucleotide  (cytosol)
   Genes: BI317_RS09255

4. Nicotinate D-ribonucleotide phosphohydrolase (rxn02400_c0), EC 3.1.3.5
   H2O + Nicotinate ribonucleotide -> Phosphate + Nicotinate D-ribonucleoside  (cytosol)
   Genes: BI317_RS15220

5. ATP:nicotinamide-nucleotide adenylyltransferase (rxn02155_c0), EC 2.7.7.1, 2.7.7.18
   ATP + Nicotinate ribonucleotide <-> PPi + Deamido-NAD  (cytosol)
   Genes: BI317_RS08700

6. Deamido-NAD+:L-glutamine amido-ligase (AMP-forming) (rxn00190_c0), EC 6.3.5.1
   H2O + ATP + L-Glutamine + Deamido-NAD -> NAD + PPi + AMP + L-Glutamate + 2 H+  (cytosol)
   Genes: BI317_RS18100

7. deamido-NAD+:ammonia ligase (AMP-forming) (rxn00138_c0), EC 6.3.1.5, 6.3.5.1
   ATP + NH3 + Deamido-NAD -> NAD + PPi + AMP + 2 H+  (cytosol)
   Genes: BI317_RS18100

8. Nicotinate D-ribonucleotide:diphosphate phosphoribosyltransferase (rxn01265_c0), EC 2.4.2.11
   PPi + Nicotinate ribonucleotide <-> PRPP + Niacin  (cytosol)
   Genes: BI317_RS04510

9. ATP:nicotinamide-nucleotide adenylyltransferase (rxn00105_c0), EC 2.7.7.1, 2.7.7.18
   ATP + Nicotinamide ribonucleotide <-> NAD + PPi  (cytosol)
   Genes: BI317_RS20110

10. ATP:NAD+ 2'-phosphotransferase (rxn00077_c0), EC 2.7.1.23
   ATP + NAD <-> NADP + ADP + H+  (cytosol)
   Genes: BI317_RS15225

Genes: BI317_RS15220, BI317_RS18100, BI317_RS09255, BI317_RS20105, BI317_RS08700, BI317_RS20110, BI317_RS04510, BI317_RS15225